KB18 (AGStecher/OMM12-Resource): L-glutamine biosynthesis III
Organism: Acutalibacter muris
15 reactions and 3 genes.

1. ATP:pyruvate,phosphate phosphotransferase, EC 2.7.9.1
   Pyruvate + ATP + Phosphate => 2 H+ + AMP + PPi + Phosphoenolpyruvate  (cytosol)
   Genes: QQR28717_1
   KEGG R00206; MetaNetX MNXR103107

2. citrate hydroxymutase, EC 4.2.1.3, 4.2.1.4
   Citrate <=> Isocitrate  (cytosol)
   Genes: QQR29355_1
   KEGG R01324; MetaNetX MNXR95384

3. Isocitrate:NADP+ oxidoreductase (decarboxylating), EC 1.1.1.42
   NADP + Isocitrate => CO2 + 2-Oxoglutarate + NADPH  (cytosol)
   Genes: QQR29354_1
   KEGG R00267; MetaNetX MNXR100781

4. Isocitrate:NADP+ oxidoreductase (decarboxylating), EC 1.1.1.42
   NADP + Isocitrate <=> H+ + NADPH + Oxalosuccinate  (cytosol)
   Genes: QQR29354_1
   KEGG R01899; MetaNetX MNXR105340

5. oxalosuccinate carboxy-lyase (2-oxoglutarate-forming), EC 1.1.1.42
   H+ + Oxalosuccinate => CO2 + 2-Oxoglutarate  (cytosol)
   Genes: QQR29354_1
   KEGG R00268; MetaNetX MNXR105305

6. Isocitrate:NADP+ oxidoreductase, EC 1.1.1.42
   NADP + D-threo-Isocitric acid <=> H+ + NADPH + Oxalosuccinate  (cytosol)
   Genes: QQR29354_1

7. Isocitrate:NADP+ oxidoreductase, EC 1.1.1.42
   NADP + D-erythro-Isocitric acid <=> H+ + NADPH + Oxalosuccinate  (cytosol)
   Genes: QQR29354_1

8. isocitrate hydro-lyase (cis-aconitate-forming), EC 4.2.1.3, 4.2.1.4
   Isocitrate <=> H2O + cis-Aconitate  (cytosol)
   Genes: QQR29355_1
   KEGG R01900; MetaNetX MNXR95387

9. citrate hydro-lyase (cis-aconitate-forming), EC 4.2.1.3, 4.2.1.4
   Citrate <=> H2O + cis-Aconitate  (cytosol)
   Genes: QQR29355_1
   KEGG R01325; MetaNetX MNXR95386

10. isocitrate hydro-lyase (cis-aconitate-forming), EC 4.2.1.3, 4.2.1.4
   D-threo-Isocitric acid <=> H2O + cis-Aconitate  (cytosol)
   Genes: QQR29355_1

11. isocitrate hydro-lyase (cis-aconitate-forming), EC 4.2.1.3, 4.2.1.4
   D-erythro-Isocitric acid <=> H2O + cis-Aconitate  (cytosol)
   Genes: QQR29355_1

12. citrate hydroxymutase, EC 4.2.1.3, 4.2.1.4
   Citrate <=> D-threo-Isocitric acid  (cytosol)
   Genes: QQR29355_1

13. Isocitrate:NADP+ oxidoreductase (decarboxylating), EC 1.1.1.42
   NADP + D-threo-Isocitric acid => CO2 + 2-Oxoglutarate + NADPH  (cytosol)
   Genes: QQR29354_1

14. citrate hydroxymutase, EC 4.2.1.3, 4.2.1.4
   Citrate <=> D-erythro-Isocitric acid  (cytosol)
   Genes: QQR29355_1

15. Isocitrate:NADP+ oxidoreductase (decarboxylating), EC 1.1.1.42
   NADP + D-erythro-Isocitric acid => CO2 + 2-Oxoglutarate + NADPH  (cytosol)
   Genes: QQR29354_1

Genes: QQR28717_1, QQR29354_1, QQR29355_1